One subsystem of vanAB_iNovo (GLBRC/iNovo), a genome-scale metabolic model of an organism or community that the file does not name: 6 reactions and 10 genes.
The model file names no subsystems; reactions are grouped by the subsystem or pathway that their identifiers have in BiGG, VMH, KEGG or MetaCyc, so a group may be only a fragment of its pathway.

- glutathione disulfide + NADPH + H+ => 2 Glutathione + NADP+ in the cytosol. glutathione NADP oxidoreductase, encoded by Saro_1810.
- Hydrogen peroxide + 2 Glutathione => glutathione disulfide + 2 H2O in the cytosol. glutathione hydrogen peroxide oxidoreductase, encoded by Saro_0565 or Saro_1769.
- Glutathione + H2O => L-Cysteinylglycine + L-glutamate in the cytosol. glutathione gamma-glutamylaminopeptidase, encoded by Saro_0192.
- ATP + L-glutamate + L-Cysteine => ADP + Orthophosphate + gamma-L-Glutamyl-L-cysteine in the cytosol. L-glutamate:L-cysteine gamma-ligase (ADP-forming), encoded by Saro_0949.
- ATP + gamma-L-Glutamyl-L-cysteine + Glycine => ADP + Orthophosphate + Glutathione in the cytosol. gamma-L-glutamyl-L-cysteine:glycine ligase (ADP-forming), encoded by Saro_2081.
- L-Cysteinylglycine + H2O => L-Cysteine + Glycine in the cytosol. L-cysteinylglycine dipeptidase, encoded by Saro_0443 or Saro_3270 or Saro_0890 or Saro_1112.

Genes: Saro_1810, Saro_0565, Saro_1769, Saro_0192, Saro_2081, Saro_0949, Saro_0443, Saro_3270, Saro_0890, Saro_1112

Subsystem: Glutathione metabolism